Cardiolipin Biosynthesis CL(i-14:0/18:2(9Z,11Z)/i-19:0/22:0) (SMP0702894)

Organism: Rattus norvegicus
Category: Metabolite Pathway / Metabolic
Propagated by homology from SMP0242317

Summary:
Cardiolipin (CL) is an important component of the inner mitochondrial membrane where it constitutes about 20% of the total lipid composition. It is essential for the optimal function of numerous enzymes that are involved in mitochondrial energy metabolism (Wikipedia). Cardiolipin biosynthesis occurs mainly in the mitochondria, but there also exists an alternative synthesis route for CDP-diacylglycerol that takes place in the endoplasmic reticulum. This second route may supplement this pathway. All membrane-localized enzymes are coloured dark green in the image. First, dihydroxyacetone phosphate (or glycerone phosphate) from glycolysis is used by the cytosolic enzyme glycerol-3-phosphate dehydrogenase [NAD(+)] to synthesize sn-glycerol 3-phosphate. Second, the mitochondrial outer membrane enzyme glycerol-3-phosphate acyltransferase esterifies an acyl-group to the sn-1 position of sn-glycerol 3-phosphate to form 1-acyl-sn-glycerol 3-phosphate (lysophosphatidic acid or LPA). Third, the enzyme 1-acyl-sn-glycerol-3-phosphate acyltransferase converts LPA into phosphatidic acid (PA or 1,2-diacyl-sn-glycerol 3-phosphate) by esterifying an acyl-group to the sn-2 position of the glycerol backbone. PA is then transferred to the inner mitochondrial membrane to continue cardiolipin synthesis. Fourth, magnesium-dependent phosphatidate cytidylyltransferase catalyzes the conversion of PA into CDP-diacylglycerol. Fifth, CDP-diacylglycerol--glycerol-3-phosphate 3-phosphatidyltransferase synthesizes phosphatidylglycerophosphate (PGP). Sixth, phosphatidylglycerophosphatase and protein-tyrosine phosphatase dephosphorylates PGP to form phosphatidylglycerol (PG). Last, cardiolipin synthase catalyzes the synthesis of cardiolipin by transferring a phosphatidyl group from a second CDP-diacylglycerol to PG. It requires a divalent metal cation cofactor.

References:
PMID 15057822, PMID 22673903, PMID 15489334, PMID 15632090